Model Exported from COBRA Toolbox (emilpaulitz/PCM): MetaCyc:sucrose biosynthesis I (from photosynthesis)
Organism: an organism or community that the file does not name
7 reactions and 19 genes.

reaction | equation | compartment | EC | gene rule | PMID
R00762: D-Fructose-1,6-bisphosphate 1-phosphohydrolase | H2O, water + Fructose 1,6-bisphosphate -> Orthophosphate + 2 H+, proton + D-Fructose 6-phosphate | chloroplast | 3.1.3.11 | Lj1g3v3438870.1 | -
R01061: D-glyceraldehyde-3-phosphate:NAD+ oxidoreductase (phosphorylating) | NAD+ + Orthophosphate + Glyceraldehyde 3-phosphate <-> NADH + H+, proton + 3-Phospho-D-glyceroyl phosphate | chloroplast | 1.2.1.12, 1.2.1.59 | Lj3g3v0950150.1 | -
R01068: D-fructose-1,6-bisphosphate D-glyceraldehyde-3-phosphate-lyase (glycerone-phosphate-forming) | Fructose 1,6-bisphosphate <-> 4 H+, proton + Dihydroxyacetone phosphate + Glyceraldehyde 3-phosphate | chloroplast | 4.1.2.13 | Lj3g3v3386710.1 or Lj4g3v1683080.1 or Lj5g3v2169570.1 | -
R01512: ATP:3-phospho-D-glycerate 1-phosphotransferase | Adenosine 5-triphosphate + 3-Phosphoglycerate <-> Adenosine 5-diphosphate + 3-Phospho-D-glyceroyl phosphate | chloroplast | 2.7.2.3 | Lj3g3v0950490.1 or Lj3g3v0950490.2 or Lj3g3v0950510.2 | -
R02740: alpha-D-Glucose 6-phosphate ketol-isomerase | alpha-D-Glucose 6-phosphate <-> D-Fructose 6-phosphate | chloroplast | 5.3.1.9 | Lj0g3v0299609.1 or Lj1g3v1582530.1 | -
R00766: UDP-glucose:D-fructose-6-phosphate 2-alpha-D-glucosyltransferase | UDP-Glucose + D-Fructose 6-phosphate -> Uridine diphosphate + H+, proton + Sucrose 6'-phosphate | chloroplast | 2.4.1.14 | Potri.018G124700 or Potri.018G025100 or Potri.006G064300 or Potri.017G057800 or Potri.013G095500 or Potri.001G317600 | -
R00805: sucrose-6F-phosphate phosphohydrolase | H2O, water + Sucrose 6'-phosphate -> Orthophosphate + 2 H+, proton + Sucrose | chloroplast | 3.1.3.24 | Potri.006G199800 or Potri.008G013300 or Potri.016G066100 | -